Folate biosynthesis in Leptospirillum ferriphilum ML-04
Subsystem of KBase model GCF_000299235.1, a genome-scale metabolic model of Leptospirillum ferriphilum ML-04. It holds 12 reactions and 5 genes.
The model file names no subsystems; reactions are grouped by the subsystem or pathway that their identifiers have in BiGG, VMH, KEGG or MetaCyc, so a group may be only a fragment of its pathway.

1. chorismate:L-glutamine aminotransferase, EC 2.6.1.85
   L-Glutamine + Chorismate <-> L-Glutamate + ADC  (cytosol)
   Genes: LFML04_RS09480

2. 7,8-dihydropteroate:L-glutamate ligase (ADP-forming), EC 6.3.2.12, 6.3.2.17
   ATP + L-Glutamate + Dihydropteroate -> ADP + Phosphate + H+ + Dihydrofolate  (cytosol)
   Genes: LFML04_RS09445

3. Tetrahydrofolate:L-glutamate gamma-ligase (ADP-forming), EC 6.3.2.17
   ATP + L-Glutamate + Tetrahydrofolate -> ADP + Phosphate + H+ + THF-L-glutamate  (cytosol)
   Genes: LFML04_RS09445

4. 4-amino-4-deoxychorismate pyruvate-lyase, EC 4.1.3.38
   ADC -> Pyruvate + H+ + ABEE  (cytosol)
   Genes: LFML04_RS02085

5. 2-amino-4-hydroxy-6-hydroxymethyl-7,8-dihydropteridine-diphosphate:4-aminobenzoate 2-amino-4-hydroxydihydropteridine-6-methenyltransferase, EC 2.5.1.15
   ABEE + 2-Amino-4-hydroxy-6-hydroxymethyl-7-8-dihydropteridinediphosphate -> PPi + H+ + Dihydropteroate  (cytosol)
   Genes: LFML04_RS09700

6. 2-amino-4-hydroxy-6-hydroxymethyl-7,8-dihydropteridine:4-aminobenzoate 2-amino-4-hydroxydihydropteridine-6-methenyltransferase, EC 2.5.1.15
   ABEE + 6-hydroxymethyl dihydropterin <-> H2O + Dihydropteroate  (cytosol)
   Genes: LFML04_RS09700

7. GTP 8,9-hydrolase, EC 3.5.4.16
   H2O + GTP -> Formamidopyrimidine nucleoside triphosphate  (cytosol)
   Genes: LFML04_RS07085

8. formamidopyrimidine nucleoside triphosphate amidohydrolase, EC 3.5.4.16
   H2O + Formamidopyrimidine nucleoside triphosphate <-> Formate + H+ + 2,5-Diaminopyrimidine nucleoside triphosphate  (cytosol)
   Genes: LFML04_RS07085

9. 2,5-Diaminopyrimidine nucleoside triphosphate mutase, EC 3.5.4.16
   2,5-Diaminopyrimidine nucleoside triphosphate <-> 2,5-Diamino-6-(5'-triphosphoryl-3',4'-trihydroxy-2'-oxopentyl)- amino-4-oxopyrimidine  (cytosol)
   Genes: LFML04_RS07085

10. 2-Amino-4-hydroxy-6-(erythro-1,2,3-trihydroxypropyl) dihydropteridine triphosphate hydrolase, EC 3.5.4.16
   2,5-Diamino-6-(5'-triphosphoryl-3',4'-trihydroxy-2'-oxopentyl)- amino-4-oxopyrimidine -> H2O + 7,8-Dihydroneopterin 3'-triphosphate  (cytosol)
   Genes: LFML04_RS07085

11. 2-Amino-4-hydroxy-6-(erythro-1,2,3-trihydroxypropyl) dihydropteridine triphosphate phosphohydrolase (alkaline optimum), EC 3.1.3.1
   3 H2O + 7,8-Dihydroneopterin 3'-triphosphate -> 3 Phosphate + 3 H+ + Dihydroneopterin  (cytosol)

12. 2-amino-4-hydroxy-6-(D-erythro-1,2,3-trihydroxypropyl)-7,8-dihydropteridine glycolaldehyde-lyase, EC 4.1.2.25
   Dihydroneopterin -> Glycolaldehyde + 6-hydroxymethyl dihydropterin  (cytosol)

Genes: LFML04_RS09700, LFML04_RS07085, LFML04_RS02085, LFML04_RS09480, LFML04_RS09445